De Novo Triacylglycerol Biosynthesis TG(15:0/18:3(6Z,9Z,12Z)/20:4(5Z,8Z,11Z,14Z)) (SMP0064920, PW065930)

Organism: Mus musculus
Category: Metabolic

Description
A triglyceride (TG, triacylglycerol, TAG, or triacylglyceride) is an ester derived from glycerol and three fatty acids. Triglycerides are the main constituents of body fat in humans and other animals, as well as vegetable fat. They are also present in the blood to enable the bidirectional transference of adipose fat and blood glucose from the liver, and are a major component of human skin oils (Wikipedia). De novo biosynthesis of triglycerides is also known as the phosphatidic acid pathway, and it is mainly associated with the liver and adipose tissue. All membrane-localized enzymes are coloured dark green in the image. First, dihydroxyacetone phosphate (or glycerone phosphate) from glycolysis is used by the cytosolic enzyme glycerol-3-phosphate dehydrogenase [NAD(+)] to synthesize sn-glycerol 3-phosphate. Second, the mitochondrial outer membrane enzyme glycerol-3-phosphate acyltransferase esterifies an acyl-group to the sn-1 position of sn-glycerol 3-phosphate to form 1-acyl-sn-glycerol 3-phosphate (lysophosphatidic acid or LPA). The next three steps are localized to the endoplasmic reticulum membrane. The enzyme 1-acyl-sn-glycerol-3-phosphate acyltransferase converts LPA into phosphatidic acid (1,2-diacyl-sn-glycerol 3-phosphate) by esterifying an acyl-group to the sn-2 position of the glycerol backbone. Next, magnesium-dependent phosphatidate phosphatase catalyzes the conversion of phosphatidic acid into diacylglycerol. Last, the enzyme diacylglycerol O-acyltransferase synthesizes triacylglycerol from diacylglycerol and a fatty acyl-CoA.

Proteins
Diacylglycerol O-acyltransferase 1 (Dgat1, Q9Z2A7); Glycerol-3-phosphate acyltransferase 1, mitochondrial (Gpam, Q61586); Phosphatidate phosphatase LPIN1 (Lpin1, Q91ZP3); 1-acyl-sn-glycerol-3-phosphate acyltransferase beta (Agpat2, Q8K3K7); Glycerol-3-phosphate dehydrogenase [NAD(+)], cytoplasmic (Gpd1, P13707)

Metabolites
Arachidonyl-CoA; Coenzyme A; DG(15:0/18:3(6Z,9Z,12Z)/0:0); Dihydroxyacetone phosphate; Glycerol 3-phosphate; Hydrogen Ion; LPA(15:0/0:0); NAD; NADH; PA(15:0/18:3(6Z,9Z,12Z)); Pentadecanoyl-CoA; Phosphate; TG(15:0/18:3(6Z,9Z,12Z)/20:4(5Z,8Z,11Z,14Z)); Water; gamma-Linolenoyl-CoA

Reactions
1. NADH + Dihydroxyacetone phosphate + Hydrogen Ion => NAD + Glycerol 3-phosphate; catalysed by Glycerol-3-phosphate dehydrogenase [NAD(+)], cytoplasmic (Gpd1)
2. Pentadecanoyl-CoA + Glycerol 3-phosphate => Coenzyme A + LPA(15:0/0:0); catalysed by Glycerol-3-phosphate acyltransferase 1, mitochondrial (Gpam)
3. Transport: LPA(15:0/0:0) [Mitochondrial Outer Membrane] => LPA(15:0/0:0) [Endoplasmic Reticulum Membrane]
4. LPA(15:0/0:0) + gamma-Linolenoyl-CoA => Coenzyme A + PA(15:0/18:3(6Z,9Z,12Z)); catalysed by 1-acyl-sn-glycerol-3-phosphate acyltransferase beta (Agpat2)
5. PA(15:0/18:3(6Z,9Z,12Z)) + Water => DG(15:0/18:3(6Z,9Z,12Z)/0:0) + Phosphate; catalysed by Phosphatidate phosphatase LPIN1 (Lpin1)
6. DG(15:0/18:3(6Z,9Z,12Z)/0:0) + Arachidonyl-CoA => Coenzyme A + TG(15:0/18:3(6Z,9Z,12Z)/20:4(5Z,8Z,11Z,14Z)); catalysed by Diacylglycerol O-acyltransferase 1 (Dgat1)

Linked pathways
Glycolysis via Dihydroxyacetone phosphate